Pathway: beta-Alanine metabolism - Alpha proteobacterium HIMB59
KEGG pathway apc00410
Organism: Alpha proteobacterium HIMB59 (Prokaryotes > Bacteria > Alphaproteobacteria > unclassified Pelagibacteraceae)
Genes are placed on KEGG's reference pathway by orthology. The organism may not use every step.
Class: Metabolism > Metabolism of other amino acids

[Reactions]
  3-Oxopropanoate => Acetyl-CoA. 3-Oxopropanoate + CoA + NAD+ <=> Acetyl-CoA + CO2 + NADH + H+ (R00705, EC 1.2.1.18, 1.2.1.27). Catalysed by malonate-semialdehyde dehydrogenase (acetylating) / methylmalonate-semialdehyde dehydrogenase: HIMB59_00013620.
  3-Oxopropanoate => Acetyl-CoA. 3-Oxopropanoate + CoA + NADP+ <=> Acetyl-CoA + CO2 + NADPH + H+ (R00706, EC 1.2.1.18). Catalysed by malonate-semialdehyde dehydrogenase (acetylating) / methylmalonate-semialdehyde dehydrogenase: HIMB59_00013620.
  3-Oxopropanoate <=> beta-Alanine. L-Alanine + 3-Oxopropanoate <=> Pyruvate + beta-Alanine (R00907, EC 2.6.1.18). Catalysed by beta-alanine--pyruvate transaminase: HIMB59_00001670.
  beta-Alanine => Pantothenate. ATP + (R)-Pantoate + beta-Alanine <=> AMP + Diphosphate + Pantothenate (R02473, EC 6.3.2.1). Catalysed by pantoate--beta-alanine ligase: HIMB59_00002130.
  3-Aminopropanal => beta-Alanine. 3-Aminopropanal + NAD+ + H2O <=> beta-Alanine + NADH + H+ (R00904, EC 1.2.1.3). Catalysed by aldehyde dehydrogenase (NAD+): HIMB59_00011230.
  4-Aminobutyraldehyde => 4-Aminobutanoate. 4-Aminobutyraldehyde + NAD+ + H2O <=> 4-Aminobutanoate + NADH + H+ (R02549, EC 1.2.1.19, 1.2.1.3). Catalysed by aldehyde dehydrogenase (NAD+): HIMB59_00011230; aminobutyraldehyde dehydrogenase: HIMB59_00011380.
